AGORA2 Acinetobacter baumannii UMB003: Tryptophan metabolism
Organism: Acinetobacter baumannii UMB003
11 reactions and 25 genes.

reaction | equation | compartment | EC | gene rule | PMID
Acetyl Coenzyme A C-Acetyltransferase | 2 Acetyl-CoA <=> Acetoacetyl-CoA + CoA | cytosol | 2.3.1.9 | (Acinetobacter_baumannii_UMB003__.RAST.CDS.2871 or Acinetobacter_baumannii_UMB003__.RAST.CDS.2760 or Acinetobacter_baumannii_UMB003__.RAST.CDS.1692 or Acinetobacter_baumannii_UMB003__.RAST.CDS.932 or Acinetobacter_baumannii_UMB003__.RAST.CDS.1702) or (Acinetobacter_baumannii_UMB003__.RAST.CDS.2871 or Acinetobacter_baumannii_UMB003__.RAST.CDS.1596 or Acinetobacter_baumannii_UMB003__.RAST.CDS.2760 or Acinetobacter_baumannii_UMB003__.RAST.CDS.1174 or Acinetobacter_baumannii_UMB003__.RAST.CDS.1702 or Acinetobacter_baumannii_UMB003__.RAST.CDS.694 or Acinetobacter_baumannii_UMB003__.RAST.CDS.932 or Acinetobacter_baumannii_UMB003__.RAST.CDS.693 or Acinetobacter_baumannii_UMB003__.RAST.CDS.1692 or Acinetobacter_baumannii_UMB003__.RAST.CDS.1133 or Acinetobacter_baumannii_UMB003__.RAST.CDS.1597) | -
anthranilate synthase | chorismate + L-glutamine => anthranilate + L-glutamate + H+ + Pyruvate | cytosol | 4.1.3.27 | 933265.3.2854_2.peg or 933265.3.887_1.peg | -
anthranilate phosphoribosyltransferase | anthranilate + 5-Phospho-alpha-D-ribose 1-diphosphate => Diphosphate + N-(5-Phospho-D-ribosyl)anthranilate | cytosol | 2.4.2.18 | 933265.3.2857_5.peg | -
phosphoribosylanthranilate isomerase | N-(5-Phospho-D-ribosyl)anthranilate <=> 1-(2-Carboxyphenylamino)-1-deoxy-D-ribulose 5-phosphate | cytosol | 5.3.1.24 | 933265.3.1199_6.peg or 933265.3.1200_6.peg | -
indole-3-glycerol-phosphate synthase | 1-(2-Carboxyphenylamino)-1-deoxy-D-ribulose 5-phosphate + H+ => C-(3-Indolyl)-glycerol 3-phosphate + CO2 + H2O | cytosol | 4.1.1.48 | 933265.3.2858_9.peg | -
tryptophan synthase (indoleglycerol phosphate) | C-(3-Indolyl)-glycerol 3-phosphate + L-serine => Glyceraldehyde 3-phosphate + H2O + L-tryptophan | cytosol | 4.2.1.20 | 933265.3.1193_10.peg or 933265.3.1198_11.peg | -
(1S,2R)-1-C-(indol-3-yl)glycerol 3-phosphate | C-(3-Indolyl)-glycerol 3-phosphate <=> Glyceraldehyde 3-phosphate + Indole | cytosol | 4.2.1.20 | Acinetobacter_baumannii_UMB003__.RAST.CDS.2979 and Acinetobacter_baumannii_UMB003__.RAST.CDS.2984 | -
tryptophan synthase (indole) | Indole + L-serine => H2O + L-tryptophan | cytosol | 4.2.1.122, 4.2.1.20 | Acinetobacter_baumannii_UMB003__.RAST.CDS.2984 and Acinetobacter_baumannii_UMB003__.RAST.CDS.2979 | -
anthranilate synthase 2 | chorismate + Ammonium => anthranilate + H2O + H+ + Pyruvate | cytosol | 4.1.3.27 | Acinetobacter_baumannii_UMB003__.RAST.CDS.3415 and Acinetobacter_baumannii_UMB003__.RAST.CDS.1234 | -
N-Formyl-L-Kynurenine Amidohydrolase | N-formyl-L-kynurenine + H2O => L-kynurenine + Formate + H+ | cytosol | 3.5.1.9 | Acinetobacter_baumannii_UMB003__.RAST.CDS.1517 | -
3-Hydroxy-L-Kynurenine Hydrolase | H2O + 3-hydroxy-L-kynurenine => 3-hydroxyanthranilate + L-alanine | cytosol | 3.7.1.3 | Acinetobacter_baumannii_UMB003__.RAST.CDS.1515 | -

Genes: Acinetobacter_baumannii_UMB003__.RAST.CDS.2871, Acinetobacter_baumannii_UMB003__.RAST.CDS.2760, Acinetobacter_baumannii_UMB003__.RAST.CDS.1692, Acinetobacter_baumannii_UMB003__.RAST.CDS.932, Acinetobacter_baumannii_UMB003__.RAST.CDS.1702, Acinetobacter_baumannii_UMB003__.RAST.CDS.1596, Acinetobacter_baumannii_UMB003__.RAST.CDS.1174, Acinetobacter_baumannii_UMB003__.RAST.CDS.694, Acinetobacter_baumannii_UMB003__.RAST.CDS.693, Acinetobacter_baumannii_UMB003__.RAST.CDS.1133, Acinetobacter_baumannii_UMB003__.RAST.CDS.1597, 933265.3.2857_5.peg, 933265.3.2854_2.peg, 933265.3.887_1.peg, Acinetobacter_baumannii_UMB003__.RAST.CDS.3415, Acinetobacter_baumannii_UMB003__.RAST.CDS.1234, Acinetobacter_baumannii_UMB003__.RAST.CDS.1517, Acinetobacter_baumannii_UMB003__.RAST.CDS.1515, 933265.3.2858_9.peg, 933265.3.1199_6.peg, 933265.3.1200_6.peg, 933265.3.1193_10.peg, 933265.3.1198_11.peg, Acinetobacter_baumannii_UMB003__.RAST.CDS.2984, Acinetobacter_baumannii_UMB003__.RAST.CDS.2979